Exchange/demand reaction in Helicobacter pylori 26695
Subsystem of AGORA 1.03 Helicobacter pylori 26695, a genome-scale metabolic model of Helicobacter pylori 26695. It holds 117 reactions and 95 genes.

- ATP + H2O -> ADP + H+ + phosphate in the cytosol. Demand for ATP, Cytosolic, no gene assigned.
- -> DNA replication in the cytosol. DNA replication, encoded by (85962.8.peg.10 and 85962.8.peg.123 and 85962.8.peg.1304 and 85962.8.peg.1534 and 85962.8.peg.1607 and 85962.8.peg.400 and 85962.8.peg.526 and 85962.8.peg.527 and 85962.8.peg.643 and 85962.8.peg.733 and 85962.8.peg.749) or (85962.8.peg.10 and 85962.8.peg.1304 and 85962.8.peg.1534 and 85962.8.peg.1607 and 85962.8.peg.400 and 85962.8.peg.458 and 85962.8.peg.526 and 85962.8.peg.527 and 85962.8.peg.643 and 85962.8.peg.733 and 85962.8.peg.749).
- -> Protein biosynthesis in the cytosol. Protein biosynthesis, encoded by 85962.8.peg.1010 and 85962.8.peg.1014 and 85962.8.peg.1089 and 85962.8.peg.1193 and 85962.8.peg.1201 and 85962.8.peg.1205 and 85962.8.peg.1207 and 85962.8.peg.1247 and 85962.8.peg.1252 and 85962.8.peg.1253 and 85962.8.peg.1256 and 85962.8.peg.1257 and 85962.8.peg.1258 and 85962.8.peg.1262 and 85962.8.peg.1297 and 85962.8.peg.1303 and 85962.8.peg.1305 and 85962.8.peg.131 and 85962.8.peg.1312 and 85962.8.peg.133 and 85962.8.peg.134 and 85962.8.peg.1353 and 85962.8.peg.1355 and 85962.8.peg.1356 and 85962.8.peg.1357 and 85962.8.peg.1362 and 85962.8.peg.1363 and 85962.8.peg.1364 and 85962.8.peg.1365 and 85962.8.peg.1366 and 85962.8.peg.1367 and 85962.8.peg.1368 and 85962.8.peg.1369 and 85962.8.peg.1370 and 85962.8.peg.1371 and 85962.8.peg.1372 and 85962.8.peg.1373 and 85962.8.peg.1374 and 85962.8.peg.1375 and 85962.8.peg.1376 and 85962.8.peg.1377 and 85962.8.peg.1378 and 85962.8.peg.1379 and 85962.8.peg.1380 and 85962.8.peg.1381 and 85962.8.peg.1491 and 85962.8.peg.1519 and 85962.8.peg.1554 and 85962.8.peg.1626 and 85962.8.peg.1633 and 85962.8.peg.193 and 85962.8.peg.210 and 85962.8.peg.249 and 85962.8.peg.307 and 85962.8.peg.308 and 85962.8.peg.332 and 85962.8.peg.415 and 85962.8.peg.416 and 85962.8.peg.432 and 85962.8.peg.500 and 85962.8.peg.517 and 85962.8.peg.541 and 85962.8.peg.577 and 85962.8.peg.587 and 85962.8.peg.645 and 85962.8.peg.689 and 85962.8.peg.760 and 85962.8.peg.79 and 85962.8.peg.807 and 85962.8.peg.864 and 85962.8.peg.88 and 85962.8.peg.89 and 85962.8.peg.918 and 85962.8.peg.998.
- -> RNA transcription in the cytosol. RNA transcription, encoded by 85962.8.peg.11 and 85962.8.peg.1202 and 85962.8.peg.1254 and 85962.8.peg.1354 and 85962.8.peg.1520 and 85962.8.peg.1591 and 85962.8.peg.671 and 85962.8.peg.693 and 85962.8.peg.93.
Boundary reactions, cytosol, leaves the system: 5-deoxyribose; S-Adenosyl-4-methylthio-2-oxobutanoate; Biotin; 5-Deoxyadenosine; L-homocysteine; Thiamine diphosphate.
Boundary reactions, cytosol, both ways: 4,5-dihydroxy-2,3-pentanedione; Produced biomass; Sulfur.
Boundary reactions, extracellular space, both ways: acetoacetate; Adenosine; 2-Oxoglutarate; L-alanine; L-alanyl-L-aspartate; L-alanyl-L-glutamine; L-alanyl-L-glutamate; L-alanylglycine; L-alanyl-L-histidine; L-alanyl-L-leucine; L-alanyl-L-threonine; L-argininium(1+); L-asparagine; L-aspartate(1-); Biotin; butyrate; calcium(2+); Cadmium; L-cysteinylglycine; Chloride; carbon dioxide; Co2+; Cu2+; L-cysteine; Cytidine; 2-deoxyadenosine; Deoxycytidine; laurate; Deoxyguanosine; Deoxyinosine; Deoxyuridine; Fe2+; Fe3+; Formate; Fumarate; D-Galactose; glycolaldehyde; D-glucose; D-gluconate; L-glutamine; L-glutamate(1-); Glycine; Glycyl-L-asparagine; Glycyl-L-aspartate; glycine betaine; Gly-Cys; Glycyl-L-glutamine; Glycyl-L-glutamate; Glycylleucine; Glycyl-L-methionine; Glycylphenylalanine; Glycylproline; Glycyl-L-tyrosine; proton; Water; Hexadecanoate (n-C16:0); Hg2+; L-histidine; Hypoxanthine; L-isoleucine; indole-3-acetate; Inosine; potassium; (S)-lactate; L-leucine; L-lysinium(1+); (S)-malate(2-); D-Methionine; L-methionine; L-methionyl-L-alanine; L-methionine-R-sulfoxide; L-Methionine Sulfoxide; magnesium; Mn2+; Sodium; Nicotinate; Ammonium; nickel; Nitrite; O2; octadecanoate (n-C18:0); Ornithine; Lead; L-phenylalanine; hydrogenphosphate; Pimelate; Diphosphate; L-proline; Pyridoxal; Pyridoxine; pyruvate; Riboflavin; L-serine; sulfate; Succinate; Thiamin; L-threonine; Thymidine; tetradecanoate (n-C14:0); L-tyrosine; Urea; Uridine; L-valine; Zinc.

Genes: 85962.8.peg.10, 85962.8.peg.123, 85962.8.peg.1304, 85962.8.peg.1534, 85962.8.peg.1607, 85962.8.peg.400, 85962.8.peg.526, 85962.8.peg.527, 85962.8.peg.643, 85962.8.peg.733, 85962.8.peg.749, 85962.8.peg.458, 85962.8.peg.1010, 85962.8.peg.1014, 85962.8.peg.1089, 85962.8.peg.1193, 85962.8.peg.1201, 85962.8.peg.1205, 85962.8.peg.1207, 85962.8.peg.1247, 85962.8.peg.1252, 85962.8.peg.1253, 85962.8.peg.1256, 85962.8.peg.1257, 85962.8.peg.1258, 85962.8.peg.1262, 85962.8.peg.1297, 85962.8.peg.1303, 85962.8.peg.1305, 85962.8.peg.131, 85962.8.peg.1312, 85962.8.peg.133, 85962.8.peg.134, 85962.8.peg.1353, 85962.8.peg.1355, 85962.8.peg.1356, 85962.8.peg.1357, 85962.8.peg.1362, 85962.8.peg.1363, 85962.8.peg.1364, 85962.8.peg.1365, 85962.8.peg.1366, 85962.8.peg.1367, 85962.8.peg.1368, 85962.8.peg.1369, 85962.8.peg.1370, 85962.8.peg.1371, 85962.8.peg.1372, 85962.8.peg.1373, 85962.8.peg.1374, 85962.8.peg.1375, 85962.8.peg.1376, 85962.8.peg.1377, 85962.8.peg.1378, 85962.8.peg.1379, 85962.8.peg.1380, 85962.8.peg.1381, 85962.8.peg.1491, 85962.8.peg.1519, 85962.8.peg.1554, 85962.8.peg.1626, 85962.8.peg.1633, 85962.8.peg.193, 85962.8.peg.210, 85962.8.peg.249, 85962.8.peg.307, 85962.8.peg.308, 85962.8.peg.332, 85962.8.peg.415, 85962.8.peg.416, 85962.8.peg.432, 85962.8.peg.500, 85962.8.peg.517, 85962.8.peg.541, 85962.8.peg.577, 85962.8.peg.587, 85962.8.peg.645, 85962.8.peg.689, 85962.8.peg.760, 85962.8.peg.79, 85962.8.peg.807, 85962.8.peg.864, 85962.8.peg.88, 85962.8.peg.89, 85962.8.peg.918, 85962.8.peg.998, 85962.8.peg.11, 85962.8.peg.1202, 85962.8.peg.1254, 85962.8.peg.1354, 85962.8.peg.1520, 85962.8.peg.1591, 85962.8.peg.671, 85962.8.peg.693, 85962.8.peg.93